A KEGG organism pathway
Organism: Bradyrhizobium sp. SK17 (Prokaryotes > Bacteria > Alphaproteobacteria > Bradyrhizobium)
The steps and any description are KEGG's general ones. This genome's genes are matched to them by orthology.

[Reactions]
L-Tyrosine => L-Tyrosyl-tRNA(Tyr). ATP + L-Tyrosine + tRNA(Tyr) <=> AMP + Diphosphate + L-Tyrosyl-tRNA(Tyr) (R02918, EC 6.1.1.1). Catalysed by tyrosyl-tRNA synthetase: CWS35_23195.
L-Alanine => L-Alanyl-tRNA. ATP + L-Alanine + tRNA(Ala) <=> AMP + Diphosphate + L-Alanyl-tRNA (R03038, EC 6.1.1.7). Catalysed by alanyl-tRNA synthetase: CWS35_30785.
L-Arginine => L-Arginyl-tRNA(Arg). ATP + L-Arginine + tRNA(Arg) <=> AMP + Diphosphate + L-Arginyl-tRNA(Arg) (R03646, EC 6.1.1.19). Catalysed by arginyl-tRNA synthetase: CWS35_23720.
L-Asparaginyl-tRNA(Asn) => L-Aspartyl-tRNA(Asn). L-Asparaginyl-tRNA(Asn) + L-Glutamate + Orthophosphate + ADP <=> L-Aspartyl-tRNA(Asn) + L-Glutamine + ATP + H2O (R04212, EC 6.3.5.6). Catalysed by aspartyl-tRNA(Asn)/glutamyl-tRNA(Gln) amidotransferase subunit A: CWS35_03325, CWS35_18050, gatA (CWS35_27000), CWS35_30020, CWS35_32020; aspartyl-tRNA(Asn)/glutamyl-tRNA(Gln) amidotransferase subunit B: gatB (CWS35_26985); aspartyl-tRNA(Asn)/glutamyl-tRNA(Gln) amidotransferase subunit C: CWS35_27010.
L-Cysteine => L-Cysteinyl-tRNA(Cys). ATP + L-Cysteine + tRNA(Cys) <=> AMP + Diphosphate + L-Cysteinyl-tRNA(Cys) (R03650, EC 6.1.1.16). Catalysed by cysteinyl-tRNA synthetase: CWS35_28405.
L-Glutamine => Glutaminyl-tRNA. ATP + L-Glutamine + tRNA(Gln) <=> AMP + Diphosphate + Glutaminyl-tRNA (R03652, EC 6.1.1.18). Catalysed by glutaminyl-tRNA synthetase: CWS35_25805.
Glutaminyl-tRNA => L-Glutamyl-tRNA(Gln). Glutaminyl-tRNA + L-Glutamate + Orthophosphate + ADP <=> L-Glutamyl-tRNA(Gln) + L-Glutamine + ATP + H2O (R03905, EC 6.3.5.7). Catalysed by aspartyl-tRNA(Asn)/glutamyl-tRNA(Gln) amidotransferase subunit A: CWS35_03325, CWS35_18050, gatA, CWS35_30020, CWS35_32020; aspartyl-tRNA(Asn)/glutamyl-tRNA(Gln) amidotransferase subunit B: gatB; aspartyl-tRNA(Asn)/glutamyl-tRNA(Gln) amidotransferase subunit C: CWS35_27010.
Glycine => Glycyl-tRNA(Gly). ATP + Glycine + tRNA(Gly) <=> AMP + Diphosphate + Glycyl-tRNA(Gly) (R03654, EC 6.1.1.14). Catalysed by glycyl-tRNA synthetase alpha chain: CWS35_34110; glycyl-tRNA synthetase beta chain: CWS35_34105.
L-Histidine => L-Histidyl-tRNA(His). ATP + L-Histidine + tRNA(His) <=> AMP + Diphosphate + L-Histidyl-tRNA(His) (R03655, EC 6.1.1.21). Catalysed by histidyl-tRNA synthetase: CWS35_36955.
L-Isoleucine => L-Isoleucyl-tRNA(Ile). ATP + L-Isoleucine + tRNA(Ile) <=> AMP + Diphosphate + L-Isoleucyl-tRNA(Ile) (R03656, EC 6.1.1.5). Catalysed by isoleucyl-tRNA synthetase: CWS35_37070.
L-Leucine => L-Leucyl-tRNA. ATP + L-Leucine + tRNA(Leu) <=> AMP + Diphosphate + L-Leucyl-tRNA (R03657, EC 6.1.1.4). Catalysed by leucyl-tRNA synthetase: CWS35_06230.
L-Lysine => L-Lysyl-tRNA. ATP + L-Lysine + tRNA(Lys) <=> AMP + Diphosphate + L-Lysyl-tRNA (R03658, EC 6.1.1.6). Catalysed by lysyl-tRNA synthetase, class I: CWS35_02660.
L-Methionine => L-Methionyl-tRNA. ATP + L-Methionine + tRNA(Met) <=> AMP + Diphosphate + L-Methionyl-tRNA (R03659, EC 6.1.1.10). Catalysed by methionyl-tRNA synthetase: CWS35_01790, CWS35_24755.
L-Methionyl-tRNA + 10-Formyltetrahydrofolate <=> Tetrahydrofolate + N-Formylmethionyl-tRNA (R03940, EC 2.1.2.9). Catalysed by methionyl-tRNA formyltransferase: CWS35_09315, CWS35_24055, CWS35_31785.
L-Phenylalanine => L-Phenylalanyl-tRNA(Phe). ATP + L-Phenylalanine + tRNA(Phe) <=> AMP + Diphosphate + L-Phenylalanyl-tRNA(Phe) (R03660, EC 6.1.1.20). Catalysed by phenylalanyl-tRNA synthetase alpha chain: CWS35_05845; phenylalanyl-tRNA synthetase beta chain: CWS35_05855.
L-Proline => L-Prolyl-tRNA(Pro). ATP + L-Proline + tRNA(Pro) <=> AMP + Diphosphate + L-Prolyl-tRNA(Pro) (R03661, EC 6.1.1.15). Catalysed by prolyl-tRNA synthetase: CWS35_25935.
L-Serine => L-Seryl-tRNA(Ser). ATP + L-Serine + tRNA(Ser) <=> AMP + Diphosphate + L-Seryl-tRNA(Ser) (R03662, EC 6.1.1.11). Catalysed by seryl-tRNA synthetase: CWS35_23760.
L-Threonine => L-Threonyl-tRNA(Thr). ATP + L-Threonine + tRNA(Thr) <=> AMP + Diphosphate + L-Threonyl-tRNA(Thr) (R03663, EC 6.1.1.3). Catalysed by threonyl-tRNA synthetase: thrS (CWS35_27805), CWS35_29650.
L-Tryptophan => L-Tryptophanyl-tRNA(Trp). ATP + L-Tryptophan + tRNA(Trp) <=> AMP + Diphosphate + L-Tryptophanyl-tRNA(Trp) (R03664, EC 6.1.1.2). Catalysed by tryptophanyl-tRNA synthetase: trpS (CWS35_05305).
L-Valine => L-Valyl-tRNA(Val). ATP + L-Valine + tRNA(Val) <=> AMP + Diphosphate + L-Valyl-tRNA(Val) (R03665, EC 6.1.1.9). Catalysed by valyl-tRNA synthetase: CWS35_25235.
L-Aspartate => L-Aspartyl-tRNA(Asp). tRNA(Asp) + L-Aspartate + ATP <=> L-Aspartyl-tRNA(Asp) + Diphosphate + AMP (R05577, EC 6.1.1.12). Catalysed by aspartyl-tRNA synthetase: CWS35_22480.
L-Glutamate => L-Glutamyl-tRNA(Glu). tRNA(Glu) + L-Glutamate + ATP <=> L-Glutamyl-tRNA(Glu) + Diphosphate + AMP (R05578, EC 6.1.1.17). Catalysed by glutamyl-tRNA synthetase: CWS35_25810.
L-Serine => L-Seryl-tRNA(Sec). ATP + L-Serine + tRNA(Sec) <=> AMP + Diphosphate + L-Seryl-tRNA(Sec) (R08218, EC 6.1.1.11). Catalysed by seryl-tRNA synthetase: CWS35_23760.

[Other genes on the map]
CWS35_05650: tRNA-Ala [K14218]
CWS35_06660: tRNA-Ala [K14218]
CWS35_11635: tRNA-Ala [K14218]
CWS35_03815: tRNA-Arg [K14219]
CWS35_04855: tRNA-Arg [K14219]
CWS35_06290: tRNA-Ser [K14219]
CWS35_09385: tRNA-Arg [K14219]
CWS35_21080: tRNA-Arg [K14219]
CWS35_24160: tRNA-Arg [K14219]
CWS35_25445: tRNA-Arg [K14219]
CWS35_25260: tRNA-Asn [K14220]
CWS35_26160: tRNA-Asp [K14221]
CWS35_21835: tRNA-Cys [K14222]
CWS35_25280: tRNA-Cys [K14222]
CWS35_15535: tRNA-Gln [K14223]
CWS35_28065: tRNA-Gln [K14223]
CWS35_23505: tRNA-Glu [K14224]
CWS35_24155: tRNA-Glu [K14224]
CWS35_24165: tRNA-Glu [K14224]
CWS35_36550: tRNA-Glu [K14224]
CWS35_02805: tRNA-Gly [K14225]
CWS35_06420: tRNA-Gly [K14225]
CWS35_29300: tRNA-Gly [K14225]
CWS35_12265: tRNA-His [K14226]
CWS35_11630: tRNA-Ile [K14227]
CWS35_05785: tRNA-Leu [K14228]
CWS35_11125: tRNA-Leu [K14228]
CWS35_21235: tRNA-Leu [K14228]
CWS35_24110: tRNA-Leu [K14228]
CWS35_24115: tRNA-Leu [K14228]
CWS35_24130: tRNA-Leu [K14228]
CWS35_26255: tRNA-Leu [K14228]
CWS35_24200: tRNA-Lys [K14229]
CWS35_32895: tRNA-Lys [K14229]
CWS35_11775: tRNA-Met [K14230]
CWS35_12975: tRNA-Met [K14230]
CWS35_34630: tRNA-Met [K14230]
CWS35_10505: tRNA-Phe [K14231]
CWS35_24150: tRNA-Phe [K14231]
CWS35_14800: tRNA-Pro [K14232]
CWS35_23580: tRNA-Pro [K14232]
CWS35_26560: tRNA-Pro [K14232]
CWS35_07350: tRNA-Ser [K14233]
CWS35_07840: tRNA-Ser [K14233]
CWS35_24615: tRNA-Ser [K14233]
CWS35_26910: tRNA-Ser [K14233]
CWS35_06595: tRNA-Thr [K14234]
CWS35_10445: tRNA-Thr [K14234]
CWS35_29435: tRNA-Thr [K14234]
CWS35_20485: tRNA-Trp [K14235]
CWS35_29395: tRNA-Tyr [K14236]
CWS35_01025: tRNA-Val [K14237]
CWS35_24120: tRNA-Val [K14237]
CWS35_26200: tRNA-Val [K14237]
CWS35_35210: tRNA-Val [K14237]

Name of this pathway: Aminoacyl-tRNA biosynthesis - Bradyrhizobium sp. SK17
KEGG pathway brk00970
Class: Genetic Information Processing > Translation
